Path2Models BMID000000141007: Benzoate degradation
Organism: Bradyrhizobium sp. (strain ORS278)
31 reactions and 57 genes.
The model assigns no subsystems; reactions are grouped by the KEGG pathway of their KEGG reaction, so a group may be only a fragment of its pathway. Arrows are two-way because the pipeline did not curate directions.

reaction | equation | compartment | EC | gene rule | PMID
(S)-3-Hydroxybutanoyl-CoA hydro-lyase | H2O + crotonoyl-CoA(4-) ⇌ (S)-3-hydroxybutanoyl-CoA(4-) | intracellular | 4.2.1.-, 4.2.1.116, 4.2.1.17, 4.2.1.55 | BRADO2663 or BRADO3139 or BRADO6723 | -
(S)-3-Hydroxybutanoyl-CoA:NADP+ oxidoreductase | H(+) + acetoacetyl-CoA(4-) + NADPH ⇌ (S)-3-hydroxybutanoyl-CoA(4-) + NADP(+) | intracellular | 1.1.1.157, 1.1.1.35 | BRADO2315 or BRADO3444 or BRADO6490 or BRADO0981 or BRADO6723 | -
4-hydroxybenzoate,NADPH:oxygen oxidoreductase (3-hydroxylating) | H2O + 3,4-dihydroxybenzoate + NADP(+) ⇌ H(+) + 4-hydroxybenzoate + dioxygen + NADPH | intracellular | 1.14.13.2, 1.14.13.33 | BRADO2352 | -
4-Hydroxybenzoyl-CoA hydrolase | H2O + 4-hydroxybenzoyl-CoA(4-) ⇌ H(+) + CoA + 4-hydroxybenzoate | intracellular | 3.1.2.23 | BRADO0965 or BRADO6791 | -
4-Hydroxybenzoate:CoA ligase (AMP-forming) | diphosphate(3-) + AMP + 4-hydroxybenzoyl-CoA(4-) ⇌ CoA + 4-hydroxybenzoate + ATP | intracellular | 6.2.1.27 | BRADO6791 or BRADO0965 | -
4-hydroxybenzoate,NADH:oxygen oxidoreductase (3-hydroxylating) | H2O + 3,4-dihydroxybenzoate + NAD(+) ⇌ H(+) + NADH(2-) + 4-hydroxybenzoate + dioxygen | intracellular | 1.14.13.33 | BRADO2352 | -
benzene,NADH:oxygene 1,2-oxidoreductase | H(+) + NADH(2-) + benzene + dioxygen ⇌ cis-1,2-dihydrobenzene-1,2-diol + NAD(+) | intracellular | 1.14.12.3 | BRADO2481 or BRADO2491 or BRADO3963 or BRADO4349 | -
2-hydroxy-2-hydropyrone-4,6-dicarboxylate:NAD+ 6-oxidoreductase | H(+) + NADH(2-) + 2-oxo-2H-pyran-4,6-dicarboxylate ⇌ 4-carboxy-2-hydroxymuconate semialdehyde hemiacetal + NAD(+) | intracellular | 1.1.1.312, 1.2.1.45 | BRADO2343 | -
4-carboxy-2-hydroxymuconate semialdehyde hemiacetal:NADP+ 2-oxidoreductase | H(+) + 2-oxo-2H-pyran-4,6-dicarboxylate + NADPH ⇌ 4-carboxy-2-hydroxymuconate semialdehyde hemiacetal + NADP(+) | intracellular | 1.1.1.312, 1.2.1.45 | BRADO2343 | -
2-Hydroxy-2-hydropyrone-4,6-dicarboxylate lyase (decyclizing) | 4-carboxy-2-hydroxymuconate semialdehyde hemiacetal ⇌ 4-Carboxy-2-hydroxymuconate semialdehyde | intracellular | 5.5.1.1 | BRADO2343 | -
Protocatechuate:oxygen 4,5-oxidoreductase (decyclizing) | H(+) + 4-Carboxy-2-hydroxymuconate semialdehyde ⇌ 3,4-dihydroxybenzoate + dioxygen | intracellular | 1.13.11.8 | BRADO2341 or BRADO2342 or BRADO2379 or BRADO2380 | -
Catechol:oxygen 1,2-oxidoreductase(decyclizing) | 2 H(+) + cis,cis-muconate ⇌ catechol + dioxygen | intracellular | 1.13.11.1 | BRADO0539 or BRADO2272 | -
Catechol:oxygen 2,3-oxidoreductase (decyclizing) | H(+) + 2-Hydroxymuconate semialdehyde ⇌ H(+) + catechol + dioxygen | intracellular | 1.13.11.2 | BRADO5115 | -
2,3-dihydroxybenzenesulfonate 2,3-dioxygenase | H2O + 2,3-dihydroxybenzenesulfonate + dioxygen ⇌ 2 H(+) + (3E)-2-oxohex-3-enedioate + HSO(3)(-) | intracellular | 1.13.11.2 | BRADO5115 | -
R03966 | (3E)-2-oxohex-3-enedioate ⇌ (3E)-2-oxohex-3-enedioate | intracellular | 5.3.2.-, 5.3.2.6 | BRADO1934 or BRADO3258 or BRADO6037 | -
4-Oxalocrotonate carboxy-lyase | H(+) + (3E)-2-oxohex-3-enedioate ⇌ CO(2) + 2-Hydroxy-2,4-pentadienoate | intracellular | 4.1.1.77 | BRADO5041 | -
4-Carboxymuconolactone carboxy-lyase | H(+) + 2-(carboxylatomethyl)-5-oxo-2,5-dihydro-2-furoate(2-) ⇌ CO(2) + 5-oxo-4,5-dihydro-2-furylacetate | intracellular | 4.1.1.44 | BRADO5848 or BRADO6697 or BRADO6842 | -
4-carboxymethylbut-3-en-4-olide enol-lactonohydrolase | H2O + 5-oxo-4,5-dihydro-2-furylacetate ⇌ H(+) + 3-oxoadipate | intracellular | 3.1.1.24 | BRADO2319 or BRADO2855 | -
3-oxoadipate:NAD+ oxidoreductase | H(+) + NADH(2-) + maleylacetate ⇌ 3-oxoadipate + NAD(+) | intracellular | 1.3.1.32 | BRADO2265 | -
3-oxoadipate:NADP+ oxidoreductase | H(+) + maleylacetate + NADPH ⇌ NADP(+) + 3-oxoadipate | intracellular | 1.3.1.32 | BRADO2265 | -
R02763 | 2-Hydroxymuconate semialdehyde + CO(2) ⇌ 2 H(+) + 3-Carboxy-2-hydroxymuconate semialdehyde | intracellular | 4.1.1.- | BRADO1560 | -
Acetyl-CoA:acetyl-CoA C-acetyltransferase | CoA + acetoacetyl-CoA(4-) ⇌ 2 acetyl-CoA(4-) | intracellular | 2.3.1.16, 2.3.1.9 | BRADO0562 or BRADO0929 or BRADO0983 or BRADO2393 or BRADO2565 or BRADO3110 or BRADO3134 or BRADO4314 or BRADO6724 | -
R05586 | CoA + 3-oxopimeloyl-CoA(5-) ⇌ acetyl-CoA(4-) + glutaryl-CoA(5-) | intracellular | 2.3.1.- | BRADO2056 or BRADO3385 or BRADO4106 or BRADO4297 or BRADO5159 or BRADO5161 or BRADO5367 or BRADO5639 or BRADO5978 or BRADO6261 | -
Succinyl-CoA:acetyl-CoA C-acyltransferase | CoA + 3-oxoadipyl-CoA(5-) ⇌ acetyl-CoA(4-) + succinyl-CoA(5-) | intracellular | 2.3.1.-, 2.3.1.16, 2.3.1.174 | BRADO0538 | -
R04399 | (1E)-4-oxobut-1-ene-1,2,4-tricarboxylate + H2O ⇌ 2-hydroxy-4-oxobutane-1,2,4-tricarboxylate | intracellular | 4.2.1.-, 4.2.1.83 | BRADO2337 | -
4-carboxy-4-hydroxy-2-oxoadipate oxaloacetate-lyase (pyruvate-forming) | pyruvate + oxaloacetate ⇌ 2-hydroxy-4-oxobutane-1,2,4-tricarboxylate | intracellular | 4.1.3.17, 4.1.3.- | BRADO2338 | -
2-pyrone-4,6-dicarboxylate lactonohydrolase | H(+) + (1E)-4-oxobut-1-ene-1,2,4-tricarboxylate ⇌ 2-oxo-2H-pyran-4,6-dicarboxylate + H2O | intracellular | 3.1.1.57 | BRADO2340 | -
4-hydroxy-4-methyl-2-oxoglutarate pyruvate-lyase (pyruvate-forming) | 2 pyruvate ⇌ 4-hydroxy-4-methyl-2-oxoglutarate(2-) | intracellular | 4.1.3.17 | BRADO2338 | -
R05078 | H2O + 4-Methylene-2-oxoglutarate ⇌ 4-hydroxy-4-methyl-2-oxoglutarate(2-) | intracellular | 4.2.1.- | BRADO5015 | -
benzoate:CoA ligase (AMP-forming) | diphosphate(3-) + AMP + benzoyl-CoA ⇌ CoA + benzoate + ATP | intracellular | 6.2.1.25 | BRADO6791 | -
R05601 | H2O + 2,3-didehydropimeloyl-CoA ⇌ 3-hydroxypimeloyl-CoA(5-) | intracellular | 4.2.1.- | BRADO5015 | -